# Triacylglycerol Degradation TG(22:1(13Z)/20:1(11Z)/16:0) (SMP0014149, PW015013)

Organism: Arabidopsis thaliana
Category: Metabolic

## Description
In higher plants, the primary seed storage reserve is triacylglycerol rather than carbohydrates. Thus, triacylglycerol degradation is an important pathway from which plants obtain energy for growth. First, triacylglycerol lipase, an enzyme localized to the oil body (storage vacuole) membrane, catalyzes the conversion of a triglyceride into a 1,2-diglyceride. Second, the predicted enzyme diglyceride lipase (coloured orange in the image) is theorized to catalyze the conversion of a 1,2-diglyceride iinto a 2-acylglycerol. Third, a 2-acylglycerol is spontaneously converted into a 1-monoglyceride. Fourth, acylhydrolase catalyzes the conversion of a 1-monoglyceride into glycerol. Fifth, glycerol kinase catalyzes the conversion of glycerol into glycerol 3-phosphate. Sixth, glycerol-3-phosphate dehydrogenase (coloured dark green in the image), localized to the mitochondrial inner membrane, catalyzes the conversion of glycerol 3-phosphate into glycerone phosphate.

## Reactions and transport
1. TG(22:1(13Z)/20:1(11Z)/16:0) + Water => DG(22:1(13Z)/20:1(11Z)/0:0) + Palmitic acid + Hydrogen Ion; catalysed by triacylglycerol lipase (SDP1); EC 3.1.1.3
2. Water + DG(22:1(13Z)/20:1(11Z)/0:0) => Hydrogen Ion + Erucic acid + MG(0:0/20:1(11Z)/0:0); catalysed by diglyceride lipase (?); EC 3.1.1.34/3.1.1.79
3. MG(0:0/20:1(11Z)/0:0) => MG(20:1(11Z)/0:0/0:0); spontaneous
4. Water + MG(20:1(11Z)/0:0/0:0) => Glycerol + Hydrogen Ion + 11Z-Eicosenoic acid; catalysed by acylhydrolase (DSEL); EC 3.1.1.23
5. Glycerol + Adenosine triphosphate <=> Adenosine diphosphate + Hydrogen Ion + Glycerol 3-phosphate; catalysed by glycerol kinase (NHO1); EC 2.7.1.30
6. Transport: Glycerol 3-phosphate [Cytosol] => Glycerol 3-phosphate [Mitochondrial Inner Membrane]; transporter: glycerol 3-phosphate transporter (?)
7. Glycerol 3-phosphate + an electron-transfer quinone => Glycerone phosphate + electron-transfer quinol; catalysed by glycerol-3-phosphate dehydrogenase (SDP6); EC 1.1.5.3

## Linked pathways
diacylglycerol and triacylglycerol biosynthesis via TG(22:1(13Z)/20:1(11Z)/16:0)

## Proteins
glycerol kinase (NHO1, Q9M8L4); acylhydrolase (DSEL, O49523); glycerol 3-phosphate transporter (?, Z0Z000); glycerol-3-phosphate dehydrogenase (SDP6, Q9SS48); diglyceride lipase (?, Z0Z000); triacylglycerol lipase (SDP1, Q9LZA6)

## Metabolites
11Z-Eicosenoic acid; Adenosine diphosphate; Adenosine triphosphate; DG(22:1(13Z)/20:1(11Z)/0:0); Erucic acid; Glycerol; Glycerol 3-phosphate; Glycerone phosphate; Hydrogen Ion; MG(0:0/20:1(11Z)/0:0); MG(20:1(11Z)/0:0/0:0); Palmitic acid; TG(22:1(13Z)/20:1(11Z)/16:0); Water; an electron-transfer quinone; electron-transfer quinol

## References
PMID 22303259, PMID 21477884, PMID 14756771, PMID 12586344